# Metabolic pathways - Methylocystis rosea (part 5 of 8)
KEGG pathway mros01100
Organism: Methylocystis rosea (Prokaryotes > Bacteria > Alphaproteobacteria > Methylocystis)
Derived from the reference map by orthology, which does not show that the pathway is active here.

Proline metabolism (module M00972, partly present)
Step 1: L-Ornithine <=> L-Glutamate 5-semialdehyde. L-Ornithine + 2-Oxoglutarate <=> L-Glutamate 5-semialdehyde + L-Glutamate (R00667, EC 2.6.1.13). Catalysed by ornithine--oxo-acid transaminase: rocD (EHO51_01585), EHO51_07060.
Step 2: L-Glutamate 5-semialdehyde <=> (S)-1-Pyrroline-5-carboxylate. L-Glutamate 5-semialdehyde <=> (S)-1-Pyrroline-5-carboxylate + H2O (R03314). Non-enzymatic.
Step 3: (S)-1-Pyrroline-5-carboxylate <=> L-Proline. L-Proline + NAD+ <=> (S)-1-Pyrroline-5-carboxylate + NADH + H+ (R01248, EC 1.5.1.2). Catalysed by pyrroline-5-carboxylate reductase: EHO51_07090. Alternatively: Reaction R01251 (EHO51_07090), as in step 4 of module M00015.
Step 4: L-Proline <=> (S)-1-Pyrroline-5-carboxylate. Reaction R01253 (putA), as in step 1 of module M00970.

Adenine ribonucleotide degradation, AMP => Urate (module M00958, partly present)
Step 1: AMP <=> IMP. Reaction R00181. No gene is listed for this step.
Step 2: IMP <=> Inosine. IMP + H2O <=> Inosine + Orthophosphate (R01126, EC 3.1.3.5). Catalysed by 5'/3'-nucleotidase: surE (EHO51_07400); 5'-nucleotidase / UDP-sugar diphosphatase: EHO51_04620.
Step 3: From the substrate of step 1: AMP <=> Adenosine. AMP + H2O <=> Adenosine + Orthophosphate (R00183, EC 3.1.3.5). Catalysed by 5'/3'-nucleotidase: surE; 5'-nucleotidase / UDP-sugar diphosphatase: EHO51_04620.
Step 4: Adenosine <=> Inosine. Adenosine + H2O <=> Inosine + Ammonia (R01560, EC 3.5.4.4). Catalysed by adenosine deaminase: EHO51_15680; purine-nucleoside/S-methyl-5'-thioadenosine phosphorylase / adenosine deaminase: EHO51_10655.
Step 5: Inosine <=> Hypoxanthine. Inosine + Orthophosphate <=> Hypoxanthine + alpha-D-Ribose 1-phosphate (R01863, EC 2.4.2.1). Catalysed by purine-nucleoside/S-methyl-5'-thioadenosine phosphorylase / adenosine deaminase: EHO51_10655.
Step 6: Hypoxanthine <=> Xanthine. Reaction R01768 or R01769. No gene is listed for this step.
Step 7: Xanthine <=> Urate. Reaction R02103 or R02107. No gene is listed for this step.

Methanofuran biosynthesis (module M00935, partly present)
Step 1: D-Glyceraldehyde 3-phosphate <=> (5-Formylfuran-3-yl)methyl phosphate. (5-Formylfuran-3-yl)methyl phosphate + Orthophosphate + 2 H2O <=> 2 D-Glyceraldehyde 3-phosphate (R10935, EC 4.2.3.153). Catalysed by (5-formylfuran-3-yl)methyl phosphate synthase: EHO51_11405.
Step 2: (5-Formylfuran-3-yl)methyl phosphate <=> [5-(Aminomethyl)furan-3-yl]methyl phosphate. Reaction R11038. No gene is listed for this step.
Step 3: [5-(Aminomethyl)furan-3-yl]methyl phosphate <=> [5-(Aminomethyl)furan-3-yl]methyl diphosphate. [5-(Aminomethyl)furan-3-yl]methyl phosphate + ATP <=> [5-(Aminomethyl)furan-3-yl]methyl diphosphate + ADP (R11039, EC 2.7.4.31). Catalysed by 5-(aminomethyl)-3-furanmethanol phosphate kinase: EHO51_11410.
Step 4: New starting compound: L-Tyrosine <=> Tyramine. L-Tyrosine <=> Tyramine + CO2 (R00736, EC 4.1.1.28). Catalysed by aromatic-L-amino-acid/L-tryptophan decarboxylase: EHO51_13775.
Step 5: Tyramine <=> gamma-Glutamyltyramine. Reaction R10902. No gene is listed for this step.
Step 6: [5-(Aminomethyl)furan-3-yl]methyl diphosphate + gamma-Glutamyltyramine <=> (4-{4-[2-(gamma-L-Glutamylamino)ethyl]phenoxymethyl}furan-2-yl)methanamine. [5-(Aminomethyl)furan-3-yl]methyl diphosphate + gamma-Glutamyltyramine <=> (4-{4-[2-(gamma-L-Glutamylamino)ethyl]phenoxymethyl}furan-2-yl)methanamine + Diphosphate (R11040, EC 2.5.1.131). Catalysed by (4-(4-[2-(gamma-L-glutamylamino)ethyl]phenoxymethyl)furan-2-yl)methanamine synthase: EHO51_11435.

C10-C20 isoprenoid biosynthesis, bacteria (module M00364, partly present)
Step 1: Dimethylallyl diphosphate + Isopentenyl diphosphate <=> Geranyl diphosphate. Dimethylallyl diphosphate + Isopentenyl diphosphate <=> Diphosphate + Geranyl diphosphate (R01658, EC 2.5.1.1). Catalysed by farnesyl diphosphate synthase: EHO51_01000; geranylgeranyl diphosphate synthase, type II: EHO51_17020.
Step 2: Geranyl diphosphate + Isopentenyl diphosphate <=> trans,trans-Farnesyl diphosphate. Geranyl diphosphate + Isopentenyl diphosphate <=> Diphosphate + trans,trans-Farnesyl diphosphate (R02003, EC 2.5.1.10). Catalysed by farnesyl diphosphate synthase: EHO51_01000; geranylgeranyl diphosphate synthase, type II: EHO51_17020.
Step 3: trans,trans-Farnesyl diphosphate + Isopentenyl diphosphate <=> Geranylgeranyl diphosphate. trans,trans-Farnesyl diphosphate + Isopentenyl diphosphate <=> Diphosphate + Geranylgeranyl diphosphate (R02061, EC 2.5.1.29). Catalysed by geranylgeranyl diphosphate synthase, type II: EHO51_17020.

Methionine degradation (module M00035, partly present)
Step 1: L-Methionine <=> S-Adenosyl-L-methionine. Orthophosphate + Diphosphate + S-Adenosyl-L-methionine <=> ATP + L-Methionine + H2O (R00177, EC 2.5.1.6). Catalysed by S-adenosylmethionine synthetase: EHO51_04660, EHO51_12470, EHO51_18785.
Step 2: S-Adenosyl-L-methionine <=> S-Adenosyl-L-homocysteine. S-Adenosyl-L-methionine + DNA cytosine <=> S-Adenosyl-L-homocysteine + 5-Methylcytosine in DNA (R04858, EC 2.1.1.37). Catalysed by DNA (cytosine-5)-methyltransferase 1: EHO51_00610, EHO51_17945, EHO51_19695.
Step 3: S-Adenosyl-L-homocysteine <=> L-Homocysteine. S-Adenosyl-L-homocysteine + H2O <=> Adenosine + L-Homocysteine (R00192, EC 3.13.2.1). Catalysed by adenosylhomocysteinase: EHO51_00435.
Step 4: L-Serine + L-Homocysteine <=> L-Cystathionine. Reaction R01290. No gene is listed for this step.

Pantothenate biosynthesis, valine/L-aspartate => pantothenate (module M00119, partly present)
Step 1: L-Valine <=> 3-Methyl-2-oxobutanoic acid. Reaction R01214 (EHO51_07065), as in step 5 of module M00019.
Step 2: 3-Methyl-2-oxobutanoic acid <=> 2-Dehydropantoate. 5,10-Methylenetetrahydrofolate + 3-Methyl-2-oxobutanoic acid + H2O <=> Tetrahydrofolate + 2-Dehydropantoate (R01226, EC 2.1.2.11). Catalysed by 3-methyl-2-oxobutanoate hydroxymethyltransferase: panB (EHO51_12755).
Step 3: 2-Dehydropantoate <=> (R)-Pantoate. Reaction R02472. No gene is listed for this step.
Step 4: New starting compound: L-Aspartate <=> beta-Alanine. Reaction R00489. No gene is listed for this step.
Step 5: (R)-Pantoate + beta-Alanine <=> Pantothenate. ATP + (R)-Pantoate + beta-Alanine <=> AMP + Diphosphate + Pantothenate (R02473, EC 6.3.2.1). Catalysed by pantoate--beta-alanine ligase: EHO51_11740.

Isoleucine biosynthesis, pyruvate => 2-oxobutanoate (module M00535, partly present)
Step 1: Pyruvate <=> (R)-2-Methylmalate. Reaction R07399. No gene is listed for this step.
Step 2: (R)-2-Methylmalate <=> 2-Methylmaleate. (R)-2-Methylmalate <=> 2-Methylmaleate + H2O (R03896, EC 4.2.1.35). Catalysed by 3-isopropylmalate/(R)-2-methylmalate dehydratase large subunit: leuC; 3-isopropylmalate/(R)-2-methylmalate dehydratase small subunit: leuD.
Step 3: 2-Methylmaleate <=> D-erythro-3-Methylmalate. 2-Methylmaleate + H2O <=> D-erythro-3-Methylmalate (R03898, EC 4.2.1.35). Catalysed by 3-isopropylmalate/(R)-2-methylmalate dehydratase large subunit: leuC; 3-isopropylmalate/(R)-2-methylmalate dehydratase small subunit: leuD.
Step 4: D-erythro-3-Methylmalate <=> 2-Oxobutanoate. 2-Oxobutanoate + CO2 + NADH + H+ <=> D-erythro-3-Methylmalate + NAD+ (R00994, EC 1.1.1.85). Catalysed by 3-isopropylmalate dehydrogenase: leuB.

Thiamine salvage pathway, HMP/HET => TMP (module M00899, partly present)
Step 1: 5-(2-Hydroxyethyl)-4-methylthiazole <=> 4-Methyl-5-(2-phosphooxyethyl)thiazole. Reaction R04448. No gene is listed for this step.
Step 2: New starting compound: 4-Amino-5-hydroxymethyl-2-methylpyrimidine <=> 4-Amino-2-methyl-5-(phosphooxymethyl)pyrimidine. ATP + 4-Amino-5-hydroxymethyl-2-methylpyrimidine <=> ADP + 4-Amino-2-methyl-5-(phosphooxymethyl)pyrimidine (R03471, EC 2.7.1.49). Catalysed by hydroxymethylpyrimidine/phosphomethylpyrimidine kinase: thiD.
Step 3: 4-Amino-2-methyl-5-(phosphooxymethyl)pyrimidine <=> 4-Amino-5-hydroxymethyl-2-methylpyrimidine diphosphate. Reaction R04509 (thiD), as in step 7 of module M00895.
Step 4: 4-Amino-5-hydroxymethyl-2-methylpyrimidine diphosphate + 4-Methyl-5-(2-phosphooxyethyl)thiazole <=> Thiamin monophosphate. 4-Amino-5-hydroxymethyl-2-methylpyrimidine diphosphate + 4-Methyl-5-(2-phosphooxyethyl)thiazole <=> Diphosphate + Thiamin monophosphate (R03223, EC 2.5.1.3). Catalysed by thiamine-phosphate pyrophosphorylase: EHO51_14020.

UDP-MurNAc biosynthesis, anhMurNAc => UDP-MurNAc (module M00996, partly present)
Step 1: 1,6-Anhydro-N-acetyl-beta-muramate <=> N-Acetylmuramic acid 6-phosphate. ATP + 1,6-Anhydro-N-acetyl-beta-muramate + H2O <=> ADP + N-Acetylmuramic acid 6-phosphate (R12755, EC 2.7.1.170). Catalysed by anhydro-N-acetylmuramic acid kinase: EHO51_06745.
Step 2: N-Acetylmuramic acid 6-phosphate <=> N-Acetylmuramate. Reaction R11785. No gene is listed for this step.
Step 3: N-Acetylmuramate <=> N-Acetylmuramic acid alpha-1-phosphate. N-Acetylmuramate + ATP <=> N-Acetylmuramic acid alpha-1-phosphate + ADP (R11024, EC 2.7.1.221). Catalysed by N-acetylmuramate 1-kinase: tsaE (EHO51_00445).
Step 4: N-Acetylmuramic acid alpha-1-phosphate <=> UDP-N-acetylmuramate. N-Acetylmuramic acid alpha-1-phosphate + UTP <=> UDP-N-acetylmuramate + Diphosphate (R11025, EC 2.7.7.99). Catalysed by N-acetyl-alpha-D-muramate 1-phosphate uridylyltransferase: EHO51_00450.

Polyamine biosynthesis, arginine => agmatine => putrescine => spermidine (module M00133, partly present)
Step 1: L-Arginine <=> Agmatine. L-Arginine <=> Agmatine + CO2 (R00566, EC 4.1.1.19). Catalysed by arginine decarboxylase: EHO51_11960.
Step 2: Agmatine <=> Putrescine. Agmatine + H2O <=> Putrescine + Urea (R01157, EC 3.5.3.11). Catalysed by agmatinase: speB (EHO51_11955).
Step 3: New starting compound: S-Adenosyl-L-methionine <=> S-Adenosylmethioninamine. Reaction R00178. No gene is listed for this step.
Step 4: S-Adenosylmethioninamine + Putrescine <=> Spermidine. Reaction R01920. No gene is listed for this step.

CMP-KDO biosynthesis, ribulose-5P => CMP-KDO (module M00063, partly present)
Step 1: D-Ribulose 5-phosphate <=> D-Arabinose 5-phosphate. Reaction R01530. No gene is listed for this step.
Step 2: D-Arabinose 5-phosphate <=> 3-Deoxy-D-manno-octulosonate 8-phosphate. 3-Deoxy-D-manno-octulosonate 8-phosphate + Orthophosphate <=> Phosphoenolpyruvate + D-Arabinose 5-phosphate + H2O (R03254, EC 2.5.1.55). Catalysed by 2-dehydro-3-deoxyphosphooctonate aldolase (KDO 8-P synthase): EHO51_02670.
Step 3: 3-Deoxy-D-manno-octulosonate 8-phosphate <=> 3-Deoxy-D-manno-octulosonate. Reaction R03350. No gene is listed for this step.
Step 4: 3-Deoxy-D-manno-octulosonate <=> CMP-3-deoxy-D-manno-octulosonate. CTP + 3-Deoxy-D-manno-octulosonate <=> Diphosphate + CMP-3-deoxy-D-manno-octulosonate (R03351, EC 2.7.7.38). Catalysed by 3-deoxy-manno-octulosonate cytidylyltransferase (CMP-KDO synthetase): EHO51_03455.

Catecholamine biosynthesis, tyrosine => dopamine => noradrenaline => adrenaline (module M00042, partly present)
Step 1: L-Tyrosine <=> 3,4-Dihydroxy-L-phenylalanine. L-Tyrosine + Oxygen <=> 3,4-Dihydroxy-L-phenylalanine + H2O (R00731, EC 1.14.18.1). Catalysed by tyrosinase: EHO51_06675.
Step 2: 3,4-Dihydroxy-L-phenylalanine <=> Dopamine. 3,4-Dihydroxy-L-phenylalanine <=> Dopamine + CO2 (R02080, EC 4.1.1.28). Catalysed by aromatic-L-amino-acid/L-tryptophan decarboxylase: EHO51_13775.
Step 3: Dopamine <=> L-Noradrenaline. Reaction R02535. No gene is listed for this step.
Step 4: L-Noradrenaline <=> L-Adrenaline. Reaction R02533. No gene is listed for this step.

Acylglycerol degradation (module M00098, partly present)
Step 1: Triacylglycerol <=> 1,2-Diacyl-sn-glycerol. Triacylglycerol + H2O <=> 1,2-Diacyl-sn-glycerol + Fatty acid (R02250, EC 3.1.1.3). Catalysed by triacylglycerol lipase: EHO51_05015, EHO51_06670.
Step 2: 1,2-Diacyl-sn-glycerol <=> 1-Acylglycerol. 1,2-Diacyl-sn-glycerol + H2O <=> 1-Acylglycerol + Fatty acid (R02687, EC 3.1.1.3). Catalysed by triacylglycerol lipase: EHO51_05015, EHO51_06670.
Step 3: 1-Acylglycerol <=> Glycerol. Reaction R01351. No gene is listed for this step.

Nitrification, ammonia => nitrite (module M00528, partly present)
Step 1: Ammonia <=> Hydroxylamine. Ammonia + Oxygen + Ubiquinol <=> Hydroxylamine + H2O + Ubiquinone (R00148, EC 1.14.99.39). Catalysed by methane/ammonia monooxygenase subunit B: EHO51_01985, EHO51_08600; methane/ammonia monooxygenase subunit C: EHO51_01975, EHO51_04955, EHO51_08610, EHO51_09665, EHO51_20155.
Step 2: Hydroxylamine <=> Nitrite. Hydroxylamine + H2O + 4 Ferricytochrome c <=> Nitrite + 4 Ferrocytochrome c + 5 H+ (R10164, EC 1.7.2.6). Catalysed by hydroxylamine dehydrogenase: EHO51_04010.

Glycogen degradation, glycogen => glucose-6P (module M00855, partly present)
Step 1: Starch <=> D-Glucose 1-phosphate. Starch + Orthophosphate <=> Amylose + D-Glucose 1-phosphate (R02111, EC 2.4.1.1). Catalysed by glycogen phosphorylase: EHO51_15375; glycogen debranching enzyme: glgX (EHO51_15400).
Step 2: D-Glucose 1-phosphate <=> D-Glucose 6-phosphate (R08639, EC 5.4.2.2). Catalysed by phosphoglucomutase: EHO51_02495; phosphomannomutase / phosphoglucomutase: EHO51_05065.

Guanine ribonucleotide degradation, GMP => Urate (module M00959, partly present)
Step 1: GMP <=> Guanosine. GMP + H2O <=> Guanosine + Orthophosphate (R01227, EC 3.1.3.5). Catalysed by 5'/3'-nucleotidase: surE; 5'-nucleotidase / UDP-sugar diphosphatase: EHO51_04620.
Step 2: Guanosine <=> Guanine. Guanosine + Orthophosphate <=> Guanine + alpha-D-Ribose 1-phosphate (R02147, EC 2.4.2.1). Catalysed by purine-nucleoside/S-methyl-5'-thioadenosine phosphorylase / adenosine deaminase: EHO51_10655.
Step 3: Guanine <=> Xanthine. Reaction R01676. No gene is listed for this step.
Step 4: Xanthine <=> Urate. Reaction R02103 or R02107. No gene is listed for this step.

Dimethylsulfoniopropionate (DMSP) degradation, demethylation pathway, DMSP => methanethiol (module M00990, partly present)
Step 1: S,S-Dimethyl-beta-propiothetin <=> 3-(Methylthio)propanoate. Reaction R10333. No gene is listed for this step.
Step 2: 3-(Methylthio)propanoate <=> 3-(Methylthio)propanoyl-CoA. ATP + 3-(Methylthio)propanoate + CoA <=> AMP + Diphosphate + 3-(Methylthio)propanoyl-CoA (R10820, EC 6.2.1.44). Catalysed by 3-(methylthio)propionyl---CoA ligase: EHO51_08665.
Step 3: 3-(Methylthio)propanoyl-CoA <=> 3-(Methylthio)acryloyl-CoA. 3-(Methylthio)propanoyl-CoA + Acceptor <=> 3-(Methylthio)acryloyl-CoA + Reduced acceptor (R11130, EC 1.3.99.41). Catalysed by 3-(methylsulfanyl)propanoyl-CoA dehydrogenase: EHO51_09075, EHO51_10630.
Step 4: 3-(Methylthio)acryloyl-CoA <=> Methanethiol + Acetaldehyde. Reaction R10936. No gene is listed for this step.

Further reactions
- trans-Hexadec-2-enoyl-CoA <=> (S)-3-Hydroxyhexadecanoyl-CoA. (S)-3-Hydroxyhexadecanoyl-CoA <=> trans-Hexadec-2-enoyl-CoA + H2O (R04738, EC 4.2.1.17). Catalysed by enoyl-CoA hydratase: EHO51_05680; 3-hydroxyacyl-CoA dehydrogenase / enoyl-CoA hydratase / 3-hydroxybutyryl-CoA epimerase: EHO51_10640.
- (S)-3-Hydroxyhexadecanoyl-CoA <=> 3-Oxopalmitoyl-CoA. (S)-3-Hydroxyhexadecanoyl-CoA + NAD+ <=> 3-Oxopalmitoyl-CoA + NADH + H+ (R04737, EC 1.1.1.35). Catalysed by 3-hydroxyacyl-CoA dehydrogenase / enoyl-CoA hydratase / 3-hydroxybutyryl-CoA epimerase: EHO51_10640.
- trans-Tetradec-2-enoyl-CoA <=> (S)-3-Hydroxytetradecanoyl-CoA. (S)-3-Hydroxytetradecanoyl-CoA <=> trans-Tetradec-2-enoyl-CoA + H2O (R04740, EC 4.2.1.17). Catalysed by enoyl-CoA hydratase: EHO51_05680; 3-hydroxyacyl-CoA dehydrogenase / enoyl-CoA hydratase / 3-hydroxybutyryl-CoA epimerase: EHO51_10640.
- (S)-3-Hydroxytetradecanoyl-CoA <=> 3-Oxotetradecanoyl-CoA. (S)-3-Hydroxytetradecanoyl-CoA + NAD+ <=> 3-Oxotetradecanoyl-CoA + NADH (R04739, EC 1.1.1.35). Catalysed by 3-hydroxyacyl-CoA dehydrogenase / enoyl-CoA hydratase / 3-hydroxybutyryl-CoA epimerase: EHO51_10640.
- 2-trans-Dodecenoyl-CoA <=> (S)-3-Hydroxydodecanoyl-CoA. (S)-3-Hydroxydodecanoyl-CoA <=> 2-trans-Dodecenoyl-CoA + H2O (R04170, EC 4.2.1.17). Catalysed by enoyl-CoA hydratase: EHO51_05680; 3-hydroxyacyl-CoA dehydrogenase / enoyl-CoA hydratase / 3-hydroxybutyryl-CoA epimerase: EHO51_10640.
- (S)-3-Hydroxydodecanoyl-CoA <=> 3-Oxododecanoyl-CoA. (S)-3-Hydroxydodecanoyl-CoA + NAD+ <=> 3-Oxododecanoyl-CoA + NADH + H+ (R04741, EC 1.1.1.35). Catalysed by 3-hydroxyacyl-CoA dehydrogenase / enoyl-CoA hydratase / 3-hydroxybutyryl-CoA epimerase: EHO51_10640.
- trans-Dec-2-enoyl-CoA <=> (S)-Hydroxydecanoyl-CoA. (S)-Hydroxydecanoyl-CoA <=> trans-Dec-2-enoyl-CoA + H2O (R04744, EC 4.2.1.17). Catalysed by enoyl-CoA hydratase: EHO51_05680; 3-hydroxyacyl-CoA dehydrogenase / enoyl-CoA hydratase / 3-hydroxybutyryl-CoA epimerase: EHO51_10640.
- trans-Oct-2-enoyl-CoA <=> (S)-3-Hydroxyoctanoyl-CoA. (S)-3-Hydroxyoctanoyl-CoA <=> trans-Oct-2-enoyl-CoA + H2O (R04746, EC 4.2.1.17). Catalysed by enoyl-CoA hydratase: EHO51_05680; 3-hydroxyacyl-CoA dehydrogenase / enoyl-CoA hydratase / 3-hydroxybutyryl-CoA epimerase: EHO51_10640.
- (S)-3-Hydroxyoctanoyl-CoA <=> 3-Oxooctanoyl-CoA. (S)-3-Hydroxyoctanoyl-CoA + NAD+ <=> 3-Oxooctanoyl-CoA + NADH + H+ (R04745, EC 1.1.1.35). Catalysed by 3-hydroxyacyl-CoA dehydrogenase / enoyl-CoA hydratase / 3-hydroxybutyryl-CoA epimerase: EHO51_10640.
- trans-Hex-2-enoyl-CoA <=> (S)-Hydroxyhexanoyl-CoA. (S)-Hydroxyhexanoyl-CoA <=> trans-Hex-2-enoyl-CoA + H2O (R04749, EC 4.2.1.17). Catalysed by enoyl-CoA hydratase: EHO51_05680; 3-hydroxyacyl-CoA dehydrogenase / enoyl-CoA hydratase / 3-hydroxybutyryl-CoA epimerase: EHO51_10640.
- (S)-Hydroxyhexanoyl-CoA <=> 3-Oxohexanoyl-CoA. (S)-Hydroxyhexanoyl-CoA + NAD+ <=> 3-Oxohexanoyl-CoA + NADH + H+ (R04748, EC 1.1.1.35). Catalysed by 3-hydroxyacyl-CoA dehydrogenase / enoyl-CoA hydratase / 3-hydroxybutyryl-CoA epimerase: EHO51_10640.
- 3-Oxohexanoyl-CoA <=> Butanoyl-CoA + Acetyl-CoA. Acetyl-CoA + Butanoyl-CoA <=> CoA + 3-Oxohexanoyl-CoA (R01177, EC 2.3.1.9). Catalysed by acetyl-CoA C-acetyltransferase: EHO51_03030, EHO51_10635, EHO51_11170.
- Crotonoyl-CoA <=> (S)-3-Hydroxybutanoyl-CoA. (S)-3-Hydroxybutanoyl-CoA <=> Crotonoyl-CoA + H2O (R03026, EC 4.2.1.17). Catalysed by enoyl-CoA hydratase: EHO51_05680; 3-hydroxyacyl-CoA dehydrogenase / enoyl-CoA hydratase / 3-hydroxybutyryl-CoA epimerase: EHO51_10640.
- (S)-3-Hydroxybutanoyl-CoA <=> Acetoacetyl-CoA. (S)-3-Hydroxybutanoyl-CoA + NAD+ <=> Acetoacetyl-CoA + NADH + H+ (R01975, EC 1.1.1.35). Catalysed by 3-hydroxyacyl-CoA dehydrogenase / enoyl-CoA hydratase / 3-hydroxybutyryl-CoA epimerase: EHO51_10640.
- Pyruvate <=> Phosphoenolpyruvate. ATP + Pyruvate + H2O <=> AMP + Phosphoenolpyruvate + Orthophosphate (R00199, EC 2.7.9.2). Catalysed by pyruvate, water dikinase: EHO51_11090, EHO51_18810.
- 2-Oxoglutarate + Acetyl-CoA <=> (R)-2-Hydroxybutane-1,2,4-tricarboxylate. Acetyl-CoA + H2O + 2-Oxoglutarate <=> (R)-2-Hydroxybutane-1,2,4-tricarboxylate + CoA (R00271, EC 2.3.3.14). Catalysed by homocitrate synthase NifV: nifV (EHO51_16910).
- 2-Oxoglutarate <=> L-Glutamate. L-Glutamate + NADP+ + H2O <=> 2-Oxoglutarate + Ammonia + NADPH + H+ (R00248, EC 1.4.1.13, 1.4.1.3). Catalysed by glutamate dehydrogenase (NAD(P)+): EHO51_11165; glutamate synthase (NADPH) small chain: EHO51_08360.
- 5'-Methylthioadenosine <=> S-Methyl-5-thio-D-ribose 1-phosphate. 5'-Methylthioadenosine + Orthophosphate <=> Adenine + S-Methyl-5-thio-D-ribose 1-phosphate (R01402, EC 2.4.2.28). Catalysed by 5'-methylthioadenosine phosphorylase: EHO51_10865; purine-nucleoside/S-methyl-5'-thioadenosine phosphorylase / adenosine deaminase: EHO51_10655.
- S-Methyl-5-thio-D-ribose 1-phosphate <=> S-Methyl-5-thio-D-ribulose 1-phosphate (R04420, EC 5.3.1.23). Catalysed by methylthioribose-1-phosphate isomerase: mtnA (EHO51_05500).
- 2,3-Diketo-5-methylthiopentyl-1-phosphate <=> 1,2-Dihydroxy-5-(methylthio)pent-1-en-3-one. 2,3-Diketo-5-methylthiopentyl-1-phosphate + H2O <=> 1,2-Dihydroxy-5-(methylthio)pent-1-en-3-one + Orthophosphate (R07395, EC 3.1.3.77). Catalysed by enolase-phosphatase E1: mtnC (EHO51_16605).
- 5-Oxopentanoate <=> Glutarate. 5-Oxopentanoate + NAD+ + H2O <=> Glutarate + NADH + H+ (R02401, EC 1.2.1.20). Catalysed by succinate-semialdehyde dehydrogenase / glutarate-semialdehyde dehydrogenase: EHO51_04615, EHO51_11760.
- Chorismate <=> Isochorismate (R01717, EC 5.4.4.2). Catalysed by isochorismate synthase: EHO51_17315.
- D-Lysine <=> 6-Amino-2-oxohexanoate (R13034). Catalysed by D-lysine oxidase: EHO51_10080.
- L-2-Aminoadipate 6-semialdehyde <=> L-2-Aminoadipate (R13037). Catalysed by L-aminoadipate-semialdehyde dehydrogenase: EHO51_01590.
- 2-Oxoadipate <=> (R)-2-Hydroxyglutarate. 2-Oxoadipate + Oxygen <=> (R)-2-Hydroxyglutarate + CO2 (R13011, EC 1.13.11.93). Catalysed by 2-oxoadipate dioxygenase/decarboxylase: EHO51_01595.
- alpha-D-Glucose 6-phosphate <=> beta-D-Glucose 6-phosphate (R02739, EC 5.3.1.9). Catalysed by glucose-6-phosphate isomerase: EHO51_05525.
- 2-Phosphoglycolate <=> Glycolate. 2-Phosphoglycolate + H2O <=> Glycolate + Orthophosphate (R01334, EC 3.1.3.18). Catalysed by phosphoglycolate phosphatase: EHO51_12305.
- Glycolate + Oxygen <=> Glyoxylate + Hydrogen peroxide (R00475, EC 1.1.3.15). Catalysed by glycolate dehydrogenase FAD-linked subunit: EHO51_10205; glycolate dehydrogenase FAD-binding subunit: glcE (EHO51_10200); glycolate dehydrogenase iron-sulfur subunit: EHO51_10195.
- Glyoxylate + L-Glutamate <=> 2-Oxoglutarate + Glycine. Glycine + 2-Oxoglutarate <=> Glyoxylate + L-Glutamate (R00372, EC 2.6.1.44). Catalysed by alanine-glyoxylate transaminase / serine-glyoxylate transaminase / serine-pyruvate transaminase: EHO51_12220.
- Glyoxylate <=> Glycine. L-Alanine + Glyoxylate <=> Pyruvate + Glycine (R00369, EC 2.6.1.44). Catalysed by alanine-glyoxylate transaminase / serine-glyoxylate transaminase / serine-pyruvate transaminase: EHO51_12220.
- D-Ribulose 1-phosphate <=> Glycerone phosphate. D-Ribulose 1-phosphate <=> Glycerone phosphate + Glycolaldehyde (R12696, EC 4.1.2.17). Catalysed by L-fuculose-phosphate aldolase: EHO51_05495.
- Demethylmenaquinol <=> Menaquinol. Demethylmenaquinol + S-Adenosyl-L-methionine <=> Menaquinol + S-Adenosyl-L-homocysteine (R09736, EC 2.1.1.163). Catalysed by demethylmenaquinone methyltransferase / 2-methoxy-6-polyprenyl-1,4-benzoquinol methylase: ubiE.
- 5-Carboxy-2-pentenoyl-CoA <=> (3S)-3-Hydroxyadipyl-CoA. 5-Carboxy-2-pentenoyl-CoA + H2O <=> (3S)-3-Hydroxyadipyl-CoA (R06942, EC 4.2.1.17). Catalysed by enoyl-CoA hydratase: EHO51_05680; 3-hydroxyacyl-CoA dehydrogenase / enoyl-CoA hydratase / 3-hydroxybutyryl-CoA epimerase: EHO51_10640.
- (3S)-3-Hydroxyadipyl-CoA <=> 3-Oxoadipyl-CoA. (3S)-3-Hydroxyadipyl-CoA + NAD+ <=> 3-Oxoadipyl-CoA + NADH + H+ (R06941, EC 1.1.1.157, 1.1.1.35). Catalysed by 3-hydroxybutyryl-CoA dehydrogenase: EHO51_14720; 3-hydroxyacyl-CoA dehydrogenase / enoyl-CoA hydratase / 3-hydroxybutyryl-CoA epimerase: EHO51_10640.
- Coproporphyrin III <=> Fe-coproporphyrin III. Fe-coproporphyrin III + 2 H+ <=> Coproporphyrin III + Fe2+ (R11329, EC 4.99.1.9). Catalysed by protoporphyrin/coproporphyrin ferrochelatase: EHO51_12765.
- L-Tryptophan <=> L-Formylkynurenine. L-Tryptophan + Oxygen <=> L-Formylkynurenine (R00678, EC 1.13.11.52). Catalysed by indoleamine 2,3-dioxygenase: EHO51_18230.
- (Z)-But-2-ene-1,2,3-tricarboxylate <=> (2S,3R)-3-Hydroxybutane-1,2,3-tricarboxylate. (2S,3R)-3-Hydroxybutane-1,2,3-tricarboxylate <=> (Z)-But-2-ene-1,2,3-tricarboxylate + H2O (R04425, EC 4.2.1.99). Catalysed by aconitate hydratase A / 2-methylisocitrate dehydratase: acnA.
- Oxaloacetate <=> L-Aspartate. L-Aspartate + 2-Oxoglutarate <=> Oxaloacetate + L-Glutamate (R00355, EC 2.6.1.1). Catalysed by aspartate aminotransferase: EHO51_08570.
- CO2 <=> Formylmethanofuran. Formylmethanofuran + 2 Oxidized ferredoxin + H2O <=> Methanofuran + 2 Reduced ferredoxin + CO2 + 2 H+ (R03015, EC 1.2.7.12). Catalysed by formylmethanofuran dehydrogenase subunit A: EHO51_08985, EHO51_19090, EHO51_19140; formylmethanofuran dehydrogenase subunit B: EHO51_08990; formylmethanofuran dehydrogenase subunit C: EHO51_08975.
- Formylmethanofuran <=> 5-Formyl-5,6,7,8-tetrahydromethanopterin. Formylmethanofuran + 5,6,7,8-Tetrahydromethanopterin <=> Methanofuran + 5-Formyl-5,6,7,8-tetrahydromethanopterin (R03390, EC 2.3.1.101). Catalysed by formylmethanofuran--tetrahydromethanopterin N-formyltransferase: fhcD (EHO51_08980).
- 5-Formyl-5,6,7,8-tetrahydromethanopterin <=> 5,10-Methenyltetrahydromethanopterin. 5,10-Methenyltetrahydromethanopterin + H2O <=> 5-Formyl-5,6,7,8-tetrahydromethanopterin + H+ (R03464, EC 3.5.4.27). Catalysed by methenyltetrahydromethanopterin cyclohydrolase: EHO51_13055.
- Glycine <=> 5-Aminolevulinate. Succinyl-CoA + Glycine <=> 5-Aminolevulinate + CoA + CO2 (R00830, EC 2.3.1.37). Catalysed by 5-aminolevulinate synthase: hemA (EHO51_14330), hemA (EHO51_17230).
- Sirohydrochlorin <=> Siroheme. Siroheme + 2 H+ <=> Fe2+ + Sirohydrochlorin (R02864, EC 4.99.1.4). Catalysed by uroporphyrin-III C-methyltransferase / precorrin-2 dehydrogenase / sirohydrochlorin ferrochelatase: cobA.
- N-Acetyl-L-citrulline <=> L-Citrulline. N-Acetyl-L-citrulline + H2O <=> Acetate + L-Citrulline (R09107, EC 3.5.1.16). Catalysed by acetylornithine deacetylase: argE.
- Anthraniloyl-CoA <=> 2-Methylquinolin-4-ol. Anthraniloyl-CoA + 2 Malonyl-CoA <=> 2-Methylquinolin-4-ol + 3 CO2 + 3 CoA (R12049, EC 2.3.1.-). Catalysed by acyl carrier protein: EHO51_09775, EHO51_14490.
- Indoleglycerol phosphate <=> Indole. Indoleglycerol phosphate <=> Indole + D-Glyceraldehyde 3-phosphate (R02340, EC 4.2.1.20). Catalysed by tryptophan synthase alpha chain: EHO51_11385; tryptophan synthase beta chain: trpB.
- Nitrogen <=> Ammonia. 16 ATP + Nitrogen + 8 Reduced ferredoxin + 8 H+ + 16 H2O <=> 16 Orthophosphate + 16 ADP + 8 Oxidized ferredoxin + 2 Ammonia + Hydrogen (R05185, EC 1.18.6.1). Catalysed by nitrogenase molybdenum-iron protein alpha chain: nifD (EHO51_16695); nitrogenase iron protein NifH: nifH (EHO51_16690), nifH (EHO51_16895); nitrogenase molybdenum-iron protein beta chain: nifK (EHO51_16700).
- Acetate <=> Acetyl-CoA. ATP + Acetate + CoA <=> AMP + Diphosphate + Acetyl-CoA (R00235, EC 6.2.1.1). Catalysed by acetyl-CoA synthetase: acs (EHO51_14450), acsA (EHO51_19065).
- 5,10-Methylenetetrahydrofolate <=> 5-Methyltetrahydrofolate. 5-Methyltetrahydrofolate + NAD+ <=> 5,10-Methylenetetrahydrofolate + NADH + H+ (R07168, EC 1.5.1.54). Catalysed by methylenetetrahydrofolate reductase (NADH): metF (EHO51_14135).
- L-4-Hydroxyphenylglycine + L-Arginine + L-Serine <=> Nocardicin G. 5 ATP + 3 L-4-Hydroxyphenylglycine + L-Arginine + L-Serine + H2O <=> 5 AMP + 5 Diphosphate + Nocardicin G + L-4-Hydroxyphenylglycyl-L-arginine (R10880). Catalysed by MbtH protein: EHO51_17300.
- L-Tryptophan <=> Tryptamine. L-Tryptophan <=> Tryptamine + CO2 (R00685, EC 4.1.1.105, 4.1.1.28). Catalysed by aromatic-L-amino-acid/L-tryptophan decarboxylase: EHO51_13775.
- 7,8-Dihydroneopterin 3'-triphosphate <=> 6-Pyruvoyltetrahydropterin. 7,8-Dihydroneopterin 3'-triphosphate <=> 6-Pyruvoyltetrahydropterin + Triphosphate (R04286, EC 4.2.3.12). Catalysed by 6-pyruvoyltetrahydropterin/6-carboxytetrahydropterin synthase: EHO51_14150.
- (2R)-3-Sulfolactate <=> 3-Sulfopyruvate. (2R)-3-Sulfolactate + NAD+ <=> 3-Sulfopyruvate + NADH + H+ (R07136, EC 1.1.1.37). Catalysed by malate dehydrogenase: mdh.
- Sedoheptulose 7-phosphate <=> D-glycero-beta-D-manno-Heptose 7-phosphate (R05645, EC 5.3.1.28). Catalysed by D-sedoheptulose 7-phosphate isomerase: EHO51_10325.
- 3-Oxopropanoate <=> Acetyl-CoA. 3-Oxopropanoate + CoA + NAD+ <=> Acetyl-CoA + CO2 + NADH + H+ (R00705, EC 1.2.1.18, 1.2.1.27). Catalysed by malonate-semialdehyde dehydrogenase (acetylating) / methylmalonate-semialdehyde dehydrogenase: EHO51_11120.
- 3-Oxopropanoate <=> Acetyl-CoA. 3-Oxopropanoate + CoA + NADP+ <=> Acetyl-CoA + CO2 + NADPH + H+ (R00706, EC 1.2.1.18). Catalysed by malonate-semialdehyde dehydrogenase (acetylating) / methylmalonate-semialdehyde dehydrogenase: EHO51_11120.
- Dihydroceramide <=> N-Acylsphingosine. Dihydroceramide + 2 Ferrocytochrome b5 + Oxygen + 2 H+ <=> N-Acylsphingosine + 2 Ferricytochrome b5 + 2 H2O (R06519, EC 1.14.19.17). Catalysed by sphingolipid 4-desaturase/C4-monooxygenase: EHO51_09965.
- Acetoacetate <=> (R)-3-Hydroxybutanoate. (R)-3-Hydroxybutanoate + NAD+ <=> Acetoacetate + NADH + H+ (R01361, EC 1.1.1.30). Catalysed by 3-hydroxybutyrate dehydrogenase: EHO51_05880.
- 8-Amino-7-(carboxyamino)nonanoate <=> Dethiobiotin. 8-Amino-7-(carboxyamino)nonanoate + ATP <=> Dethiobiotin + ADP + Orthophosphate (R12934, EC 6.3.3.3). Catalysed by dethiobiotin synthetase: bioD.
- L-Histidine <=> Hercynine. L-Histidine + 3 S-Adenosyl-L-methionine + H+ <=> Hercynine + 3 S-Adenosyl-L-homocysteine (R01169, EC 2.1.1.44). Catalysed by L-histidine Nalpha-methyltransferase: egtD (EHO51_10250).
- gamma-Carotene <=> 1'-Hydroxy-gamma-carotene. gamma-Carotene + H2O <=> 1'-Hydroxy-gamma-carotene (R07516, EC 4.2.1.131). Catalysed by carotenoid 1,2-hydratase: EHO51_17010.
- 1'-Hydroxy-1',2'-dihydro-beta,psi-caroten-4'-one <=> Thiothece-474. 1'-Hydroxy-1',2'-dihydro-beta,psi-caroten-4'-one + S-Adenosyl-L-methionine <=> Thiothece-474 + S-Adenosyl-L-homocysteine (R12753, EC 2.1.1.210). Catalysed by demethylspheroidene O-methyltransferase: EHO51_05530, EHO51_17025.
- 1D-myo-Inositol 3-phosphate <=> myo-Inositol. 1D-myo-Inositol 3-phosphate + H2O <=> myo-Inositol + Orthophosphate (R01187, EC 3.1.3.25). Catalysed by myo-inositol-1(or 4)-monophosphatase: EHO51_05325, EHO51_08445.
- N-Acetylputrescine <=> N4-Acetylaminobutanal. N-Acetylputrescine + H2O + Oxygen <=> N4-Acetylaminobutanal + Ammonia + Hydrogen peroxide (R04025, EC 1.4.3.4). Catalysed by monoamine oxidase: EHO51_16755.
